One subsystem of KBase model GCF_001046955.1, a genome-scale metabolic model of Marinovum algicola DG 898: 4 reactions and 7 genes.
The model file names no subsystems; reactions are grouped by the subsystem or pathway that their identifiers have in BiGG, VMH, KEGG or MetaCyc, so a group may be only a fragment of its pathway.

1. 2C-methyl-D-erythritol 2,4 cyclodiphosphate dehydratase
   NADH + H+ + 2-C-methyl-D-erythritol2-4-cyclodiphosphate -> H2O + NAD + 1-Hydroxy-2-methyl-2-butenyl 4-diphosphate  (cytosol)
   Genes: MALG_RS07565

2. thiazole phosphate synthesis
   ATP + L-Tyrosine + L-Cysteine + 1-deoxy-D-xylulose5-phosphate -> H2O + CO2 + PPi + AMP + L-Alanine + 2 H+ + 4-Methyl-5--2-phosphoethyl-thiazole + 4-Hydroxy-benzylalcohol  (cytosol)
   Genes: MALG_RS23575 and MALG_RS23580 and MALG_RS00630 and MALG_RS01385 and MALG_RS07185

3. Cobalt-precorrin-2 C(20)-methyltransferase, EC 2.1.1.151
   S-Adenosyl-L-methionine + 2 H+ + Cobalt-precorrin 2 <-> S-Adenosyl-homocysteine + Cobalt-precorrin 3  (cytosol)
   Genes: MALG_RS05905

4. S-adenosylmethione:2-demethylmenaquinone methyltransferase
   S-Adenosyl-L-methionine + 2-Demethylmenaquinone 8 -> S-Adenosyl-homocysteine + H+ + Menaquinone 8  (cytosol)

Genes: MALG_RS07565, MALG_RS23575, MALG_RS23580, MALG_RS00630, MALG_RS01385, MALG_RS07185, MALG_RS05905

Subsystem: Cofactor and Prosthetic Group Biosynthesis